KBase model GCF_001693385.1: Fatty Acid Degradation
Organism: Bradyrhizobium icense
7 reactions and 54 genes.
The model file names no subsystems; reactions are grouped by the subsystem or pathway that their identifiers have in BiGG, VMH, KEGG or MetaCyc, so a group may be only a fragment of its pathway.

reaction | equation | compartment | EC | gene rule | PMID
(S)-3-Hydroxybutanoyl-CoA:NAD+ oxidoreductase | NAD + (S)-3-Hydroxybutyryl-CoA <=> NADH + H+ + Acetoacetyl-CoA | cytosol | 1.1.1.211, 1.1.1.35 | LMTR13_RS31385 and LMTR13_RS35420 and LMTR13_RS36075 and LMTR13_RS25515 and LMTR13_RS31910 and LMTR13_RS25505 and LMTR13_RS25660 and LMTR13_RS25405 and LMTR13_RS34825 and LMTR13_RS35500 | -
Acetyl-CoA:acetyl-CoA C-acetyltransferase | 2 Acetyl-CoA <=> CoA + Acetoacetyl-CoA | cytosol | 2.3.1.9 | (LMTR13_RS30555 and LMTR13_RS10130 and LMTR13_RS30190 and LMTR13_RS35655 and LMTR13_RS36080 and LMTR13_RS31915 and LMTR13_RS08265 and LMTR13_RS23430 and LMTR13_RS30180 and LMTR13_RS25490) or (LMTR13_RS30555 and LMTR13_RS10130 and LMTR13_RS13870 and LMTR13_RS05375 and LMTR13_RS30190 and LMTR13_RS01520 and LMTR13_RS35655 and LMTR13_RS36080 and LMTR13_RS25490 and LMTR13_RS31915 and LMTR13_RS08265 and LMTR13_RS30180 and LMTR13_RS17145) | -
acyl-CoA dehydrogenase (octanoyl-CoA) | NADH + H+ + (2E)-Octenoyl-CoA => NAD + Octanoyl-CoA | cytosol | - | LMTR13_RS06405 and LMTR13_RS35620 and LMTR13_RS35625 | -
acyl-CoA dehydrogenase (tetradecanoyl-CoA) | NADH + H+ + (2E)-Tetradecenoyl-CoA => NAD + Myristoyl-CoA | cytosol | - | LMTR13_RS06405 and LMTR13_RS35625 and LMTR13_RS35620 | -
(S)-3-Hydroxybutanoyl-CoA 3-epimerase | (S)-3-Hydroxybutyryl-CoA <=> (R)-3-Hydroxybutanoyl-CoA | cytosol | 5.1.2.3 | LMTR13_RS35420 and LMTR13_RS31910 and LMTR13_RS25505 and LMTR13_RS36075 | -
(S)-3-Hydroxybutanoyl-CoA hydro-lyase | (S)-3-Hydroxybutyryl-CoA <=> H2O + Crotonyl-CoA | cytosol | 4.2.1.-, 4.2.1.17, 4.2.1.55 | LMTR13_RS00935 and LMTR13_RS10115 and LMTR13_RS29025 and LMTR13_RS16195 and LMTR13_RS28560 and LMTR13_RS32055 and LMTR13_RS35640 and LMTR13_RS32010 and LMTR13_RS34385 and LMTR13_RS06025 and LMTR13_RS31910 and LMTR13_RS25505 and LMTR13_RS29500 and LMTR13_RS29505 and LMTR13_RS10600 and LMTR13_RS25500 and LMTR13_RS30005 and LMTR13_RS25540 and LMTR13_RS35705 and LMTR13_RS18550 and LMTR13_RS01875 and LMTR13_RS35420 and LMTR13_RS38190 and LMTR13_RS08000 and LMTR13_RS35510 and LMTR13_RS10500 and LMTR13_RS28545 and LMTR13_RS01865 | -
Butanoyl-CoA:oxygen 2-oxidoreductase | Crotonyl-CoA + FADH2 => FAD + H+ + Butyryl-CoA | cytosol | 1.3.3.6, 1.3.8.1, 1.3.99.- | LMTR13_RS20990 and LMTR13_RS05655 | -